One subsystem of AGORA2 Clostridium sp Marseille P2538, a genome-scale metabolic model of Clostridium sp Marseille P2538, version 2.01: 18 reactions and 13 genes.

1. Carbamoyl-Phosphate Synthase (Glutamine-Hydrolysing), EC 6.3.5.5
   2 ATP + L-glutamine + H2O + Bicarbonate -> 2 ADP + Carbamoyl phosphate + L-glutamate + 2 H+ + phosphate  (cytosol)
   Genes: BN6689_RS07520 and (BN6689_RS07525 or BN6689_RS13255)
   Rhea 18636; KEGG R00575; MetaNetX MNXR96485

2. aspartate carbamoyltransferase, EC 2.1.3.2
   L-aspartate + Carbamoyl phosphate -> N-Carbamoyl-L-aspartate + H+ + phosphate  (cytosol)
   Genes: BN6689_RS07990 or BN6689_RS07985
   Rhea 20016; KEGG R01397; MetaNetX MNXR96080

3. Dihydroorotase, EC 3.5.2.3
   (S)-dihydroorotate + H2O <-> N-Carbamoyl-L-aspartate + H+  (cytosol)
   Genes: BN6689_RS05465 or BN6689_RS17505
   Rhea 24299; KEGG R01993; MetaNetX MNXR97428

4. CTP Synthase (Glutamine), EC 6.3.4.2
   ATP + L-glutamine + H2O + UTP -> ADP + CTP + L-glutamate + 2 H+ + phosphate  (cytosol)
   Genes: BN6689_RS13450
   Rhea 26429; KEGG R00573; MetaNetX MNXR96945

5. dihydoorotic acid dehydrogenase NAD
   (S)-dihydroorotate + NAD+ <-> H+ + NADH + Orotate  (cytosol)
   Genes: BN6689_RS05475 or BN6689_RS05480

6. Orotidine-5-phosphate pyrophosphate phosphoribosyltransferase, EC 2.4.2.10
   Orotate + 5-Phospho-alpha-D-ribose 1-diphosphate -> Orotidine 5-phosphate + Diphosphate  (cytosol)
   Genes: BN6689_RS05485
   MetaNetX MNXR69599

7. Orotidine-5-Phosphate Decarboxylase, EC 4.1.1.23
   H+ + Orotidine 5-phosphate -> CO2 + UMP  (cytosol)
   Genes: BN6689_RS05470
   Rhea 11599; KEGG R00965; MetaNetX MNXR102190

8. cytidine kinase (dCTP:Cytidine), EC 2.7.1.48
   Cytidine + dCTP -> CMP + dCDP + H+  (cytosol)
   Genes: BN6689_RS07770
   MetaNetX MNXR73903

9. cytidine kinase (dUTP:Cytidine), EC 2.7.1.48
   Cytidine + dUTP -> CMP + dUDP + H+  (cytosol)
   Genes: BN6689_RS07770
   MetaNetX MNXR73904

10. cytidine kinase (dATP:Cytidine), EC 2.7.1.48
   Cytidine + dATP -> CMP + dADP + H+  (cytosol)
   Genes: BN6689_RS07770
   MetaNetX MNXR59265

11. cytidine kinase (dGTP:Cytidine), EC 2.7.1.48
   Cytidine + dGTP -> CMP + dGDP + H+  (cytosol)
   Genes: BN6689_RS07770
   MetaNetX MNXR73843

12. cytidine kinase (dTTP:Cytidine), EC 2.7.1.48
   Cytidine + dTTP -> CMP + dTDP + H+  (cytosol)
   Genes: BN6689_RS07770
   MetaNetX MNXR73844

13. uridine kinase (UTP:Uridine), EC 2.7.1.48
   Uridine + UTP -> H+ + UDP + UMP  (cytosol)
   Genes: BN6689_RS07770
   MetaNetX MNXR73712

14. uridine kinase (dCTP:Uridine), EC 2.7.1.48
   dCTP + Uridine -> dCDP + H+ + UMP  (cytosol)
   Genes: BN6689_RS07770
   MetaNetX MNXR73895

15. uridine kinase (dUTP:Uridine), EC 2.7.1.48
   dUTP + Uridine -> dUDP + H+ + UMP  (cytosol)
   Genes: BN6689_RS07770
   MetaNetX MNXR73896

16. uridine kinase (dATP:Uridine), EC 2.7.1.48
   dATP + Uridine -> dADP + H+ + UMP  (cytosol)
   Genes: BN6689_RS07770
   MetaNetX MNXR59266

17. uridine kinase (dGTP:Uridine), EC 2.7.1.48
   dGTP + Uridine -> dGDP + H+ + UMP  (cytosol)
   Genes: BN6689_RS07770
   MetaNetX MNXR73814

18. uridine kinase (dTTP:Uridine), EC 2.7.1.48
   dTTP + Uridine -> dTDP + H+ + UMP  (cytosol)
   Genes: BN6689_RS07770
   MetaNetX MNXR73845

Subsystem: Pyrimidine synthesis